One subsystem of Genome-scale metabolic model for hepatocytes, iHepatocytes2322 (SysBioChalmers/EnzymeConstrained_humanModels), a genome-scale metabolic model of an organism or community that the file does not name: 34 reactions and 16 genes.

reaction | equation | compartment | EC | gene rule | PMID
HMR_5258 | albumin + 304 ATP + 304 H2O -> 304 ADP + 63 alanine + 27 arginine + 17 asparagine + 36 aspartate + 35 cysteine + 62 glutamate + 20 glutamine + 13 glycine + 16 histidine + 9 isoleucine + 64 leucine + 60 lysine + 7 methionine + 35 phenylalanine + 304 Pi + 24 proline + 28 serine + 29 threonine + 2 tryptophan + 19 tyrosine + 43 valine | cytosol | - | - | -
HMR_5259 | albumin + 304 ATP + 304 H2O -> 304 ADP + 63 alanine + 27 arginine + 17 asparagine + 36 aspartate + 35 cysteine + 62 glutamate + 20 glutamine + 13 glycine + 16 histidine + 9 isoleucine + 64 leucine + 60 lysine + 7 methionine + 35 phenylalanine + 304 Pi + 24 proline + 28 serine + 29 threonine + 2 tryptophan + 19 tyrosine + 43 valine | compartment l | - | CTSA or CTSZ or CTSH or CTSC or CTSD or CTSL or CTSV or CTSK or CTSB or TPP1 or CTSW or CTSF or CTSE or CTSO | -
HMR_5260 | antichymotrypsin + 211 ATP + 211 H2O -> 211 ADP + 34 alanine + 16 arginine + 19 asparagine + 25 aspartate + 3 cysteine + 29 glutamate + 17 glutamine + 16 glycine + 9 histidine + 20 isoleucine + 59 leucine + 26 lysine + 14 methionine + 25 phenylalanine + 211 Pi + 16 proline + 30 serine + 29 threonine + 3 tryptophan + 9 tyrosine + 24 valine | cytosol | - | - | -
HMR_5261 | antichymotrypsin + 211 ATP + 211 H2O -> 211 ADP + 34 alanine + 16 arginine + 19 asparagine + 25 aspartate + 3 cysteine + 29 glutamate + 17 glutamine + 16 glycine + 9 histidine + 20 isoleucine + 59 leucine + 26 lysine + 14 methionine + 25 phenylalanine + 211 Pi + 16 proline + 30 serine + 29 threonine + 3 tryptophan + 9 tyrosine + 24 valine | compartment l | - | CTSA or CTSZ or CTSH or CTSC or CTSD or CTSL or CTSV or CTSK or CTSB or TPP1 or CTSW or CTSF or CTSE or CTSO | -
HMR_5262 | antitrypsin + 209 ATP + 209 H2O -> 209 ADP + 26 alanine + 7 arginine + 19 asparagine + 24 aspartate + 3 cysteine + 32 glutamate + 18 glutamine + 24 glycine + 13 histidine + 20 isoleucine + 51 leucine + 34 lysine + 10 methionine + 27 phenylalanine + 209 Pi + 19 proline + 25 serine + 30 threonine + 3 tryptophan + 6 tyrosine + 27 valine | cytosol | - | - | -
HMR_5263 | antitrypsin + 209 ATP + 209 H2O -> 209 ADP + 26 alanine + 7 arginine + 19 asparagine + 24 aspartate + 3 cysteine + 32 glutamate + 18 glutamine + 24 glycine + 13 histidine + 20 isoleucine + 51 leucine + 34 lysine + 10 methionine + 27 phenylalanine + 209 Pi + 19 proline + 25 serine + 30 threonine + 3 tryptophan + 6 tyrosine + 27 valine | compartment l | - | CTSA or CTSZ or CTSH or CTSC or CTSD or CTSL or CTSV or CTSK or CTSB or TPP1 or CTSW or CTSF or CTSE or CTSO | -
HMR_5264 | apoB100 + 2280 ATP + 2280 H2O -> 2280 ADP + 275 alanine + 150 arginine + 247 asparagine + 233 aspartate + 25 cysteine + 298 glutamate + 230 glutamine + 207 glycine + 115 histidine + 285 isoleucine + 533 leucine + 357 lysine + 79 methionine + 224 phenylalanine + 2280 Pi + 171 proline + 392 serine + 300 threonine + 37 tryptophan + 151 tyrosine + 252 valine | cytosol | - | - | -
HMR_5265 | apoB100 + 2280 ATP + 2280 H2O -> 2280 ADP + 275 alanine + 150 arginine + 247 asparagine + 233 aspartate + 25 cysteine + 298 glutamate + 230 glutamine + 207 glycine + 115 histidine + 285 isoleucine + 533 leucine + 357 lysine + 79 methionine + 224 phenylalanine + 2280 Pi + 171 proline + 392 serine + 300 threonine + 37 tryptophan + 151 tyrosine + 252 valine | compartment l | - | CTSA or CTSZ or CTSH or CTSC or CTSD or CTSL or CTSV or CTSK or CTSB or TPP1 or CTSW or CTSF or CTSE or CTSO | -
HMR_5266 | apo-[ACP] + 62 ATP + 62 H2O -> 62 ADP + 11 alanine + 9 arginine + asparagine + 8 aspartate + 2 cysteine + 5 glutamate + 7 glutamine + 6 glycine + histidine + 4 isoleucine + 20 leucine + 4 lysine + 5 methionine + 3 phenylalanine + 62 Pi + 9 proline + 8 serine + 6 threonine + 4 tyrosine + 11 valine | cytosol | - | - | -
HMR_5267 | 43 ATP + 43 H2O + mitoApo-[ACP] -> 43 ADP + 3 alanine + arginine + asparagine + 13 aspartate + cysteine + 9 glutamate + 3 glutamine + 3 glycine + histidine + 8 isoleucine + 10 leucine + 7 lysine + 5 methionine + 3 phenylalanine + 43 Pi + 5 proline + 3 serine + threonine + 4 tyrosine + 6 valine | mitochondrion | - | - | -
HMR_5268 | apoC1 + 41 ATP + 41 H2O -> 41 ADP + 5 alanine + 4 arginine + asparagine + 4 aspartate + 8 glutamate + 3 glutamine + 3 glycine + 4 isoleucine + 12 leucine + 9 lysine + 2 methionine + 4 phenylalanine + 41 Pi + 4 proline + 9 serine + 3 threonine + tryptophan + 7 valine | cytosol | - | - | -
HMR_5269 | apoC2 + 50 ATP + 50 H2O -> 50 ADP + 7 alanine + 2 arginine + asparagine + 4 aspartate + 8 glutamate + 8 glutamine + 5 glycine + isoleucine + 15 leucine + 6 lysine + 3 methionine + 4 phenylalanine + 50 Pi + 5 proline + 9 serine + 10 threonine + tryptophan + 5 tyrosine + 7 valine | cytosol | - | - | -
HMR_5270 | apoC3 + 49 ATP + 49 H2O -> 49 ADP + 15 alanine + 4 arginine + 7 aspartate + 5 glutamate + 6 glutamine + 3 glycine + histidine + 11 leucine + 6 lysine + 3 methionine + 4 phenylalanine + 49 Pi + 3 proline + 12 serine + 5 threonine + 3 tryptophan + 2 tyrosine + 9 valine | cytosol | - | - | -
HMR_5271 | 1337 ATP + fibrinogen + 1337 H2O -> 1337 ADP + 134 alanine + 134 arginine + 138 asparagine + 176 aspartate + 48 cysteine + 186 glutamate + 110 glutamine + 262 glycine + 62 histidine + 104 isoleucine + 166 leucine + 154 lysine + 48 methionine + 98 phenylalanine + 1337 Pi + 114 proline + 278 serine + 182 threonine + 60 tryptophan + 98 tyrosine + 122 valine | cytosol | - | - | -
HMR_5272 | 1337 ATP + fibrinogen + 1337 H2O -> 1337 ADP + 134 alanine + 134 arginine + 138 asparagine + 176 aspartate + 48 cysteine + 186 glutamate + 110 glutamine + 262 glycine + 62 histidine + 104 isoleucine + 166 leucine + 154 lysine + 48 methionine + 98 phenylalanine + 1337 Pi + 114 proline + 278 serine + 182 threonine + 60 tryptophan + 98 tyrosine + 122 valine | compartment l | - | CTSA or CTSZ or CTSH or CTSC or CTSD or CTSL or CTSV or CTSK or CTSB or TPP1 or CTSW or CTSF or CTSE or CTSO | -
HMR_5273 | 203 ATP + 203 H2O + haptoglobin -> 203 ADP + 30 alanine + 9 arginine + 21 asparagine + 25 aspartate + 12 cysteine + 25 glutamate + 17 glutamine + 31 glycine + 13 histidine + 18 isoleucine + 31 leucine + 35 lysine + 5 methionine + 8 phenylalanine + 203 Pi + 21 proline + 18 serine + 22 threonine + 8 tryptophan + 21 tyrosine + 36 valine | cytosol | - | - | -
HMR_5274 | 203 ATP + 203 H2O + haptoglobin -> 203 ADP + 30 alanine + 9 arginine + 21 asparagine + 25 aspartate + 12 cysteine + 25 glutamate + 17 glutamine + 31 glycine + 13 histidine + 18 isoleucine + 31 leucine + 35 lysine + 5 methionine + 8 phenylalanine + 203 Pi + 21 proline + 18 serine + 22 threonine + 8 tryptophan + 21 tyrosine + 36 valine | compartment l | - | CTSA or CTSZ or CTSH or CTSC or CTSD or CTSL or CTSV or CTSK or CTSB or TPP1 or CTSW or CTSF or CTSE or CTSO | -
HMR_5275 | 405 ATP + 405 H2O + plasminogen -> 405 ADP + 37 alanine + 42 arginine + 40 asparagine + 36 aspartate + 48 cysteine + 56 glutamate + 31 glutamine + 62 glycine + 24 histidine + 22 isoleucine + 48 leucine + 49 lysine + 11 methionine + 21 phenylalanine + 405 Pi + 69 proline + 56 serine + 61 threonine + 19 tryptophan + 30 tyrosine + 48 valine | cytosol | - | - | -
HMR_5276 | 405 ATP + 405 H2O + plasminogen -> 405 ADP + 37 alanine + 42 arginine + 40 asparagine + 36 aspartate + 48 cysteine + 56 glutamate + 31 glutamine + 62 glycine + 24 histidine + 22 isoleucine + 48 leucine + 49 lysine + 11 methionine + 21 phenylalanine + 405 Pi + 69 proline + 56 serine + 61 threonine + 19 tryptophan + 30 tyrosine + 48 valine | compartment l | - | CTSA or CTSZ or CTSH or CTSC or CTSD or CTSL or CTSV or CTSK or CTSB or TPP1 or CTSW or CTSF or CTSE or CTSO | -
HMR_5277 | 311 ATP + 311 H2O + prothrombin -> 311 ADP + 42 alanine + 44 arginine + 25 asparagine + 35 aspartate + 26 cysteine + 51 glutamate + 26 glutamine + 49 glycine + 13 histidine + 22 isoleucine + 51 leucine + 29 lysine + 9 methionine + 21 phenylalanine + 311 Pi + 33 proline + 38 serine + 36 threonine + 14 tryptophan + 21 tyrosine + 37 valine | cytosol | - | - | -
HMR_5278 | 311 ATP + 311 H2O + prothrombin -> 311 ADP + 42 alanine + 44 arginine + 25 asparagine + 35 aspartate + 26 cysteine + 51 glutamate + 26 glutamine + 49 glycine + 13 histidine + 22 isoleucine + 51 leucine + 29 lysine + 9 methionine + 21 phenylalanine + 311 Pi + 33 proline + 38 serine + 36 threonine + 14 tryptophan + 21 tyrosine + 37 valine | compartment l | - | CTSA or CTSZ or CTSH or CTSC or CTSD or CTSL or CTSV or CTSK or CTSB or TPP1 or CTSW or CTSF or CTSE or CTSO | -
HMR_5279 | m00186c + 349 ATP + 349 H2O -> 349 ADP + 61 alanine + 27 arginine + 34 asparagine + 45 aspartate + 40 cysteine + 42 glutamate + 17 glutamine + 52 glycine + 19 histidine + 15 isoleucine + 65 leucine + 58 lysine + 10 methionine + 28 phenylalanine + 349 Pi + 32 proline + 41 serine + 30 threonine + 8 tryptophan + 26 tyrosine + 48 valine | cytosol | - | - | -
HMR_5280 | m00186l + 349 ATP + 349 H2O -> 349 ADP + 61 alanine + 27 arginine + 34 asparagine + 45 aspartate + 40 cysteine + 42 glutamate + 17 glutamine + 52 glycine + 19 histidine + 15 isoleucine + 65 leucine + 58 lysine + 10 methionine + 28 phenylalanine + 349 Pi + 32 proline + 41 serine + 30 threonine + 8 tryptophan + 26 tyrosine + 48 valine | compartment l | - | CTSA or CTSZ or CTSH or CTSC or CTSD or CTSL or CTSV or CTSK or CTSB or TPP1 or CTSW or CTSF or CTSE or CTSO | -
HMR_5281 | apoE + 158 ATP + 158 H2O -> 158 ADP + 39 alanine + 34 arginine + asparagine + 11 aspartate + 2 cysteine + 40 glutamate + 32 glutamine + 18 glycine + 2 histidine + 2 isoleucine + 41 leucine + 13 lysine + 8 methionine + 4 phenylalanine + 158 Pi + 8 proline + 14 serine + 12 threonine + 8 tryptophan + 4 tyrosine + 24 valine | cytosol | - | - | -
HMR_5282 | apoE + 158 ATP + 158 H2O -> 158 ADP + 39 alanine + 34 arginine + asparagine + 11 aspartate + 2 cysteine + 40 glutamate + 32 glutamine + 18 glycine + 2 histidine + 2 isoleucine + 41 leucine + 13 lysine + 8 methionine + 4 phenylalanine + 158 Pi + 8 proline + 14 serine + 12 threonine + 8 tryptophan + 4 tyrosine + 24 valine | compartment l | - | CTSA or CTSZ or CTSH or CTSC or CTSD or CTSL or CTSV or CTSK or CTSB or TPP1 or CTSW or CTSF or CTSE or CTSO | -
HMR_5283 | apoA1 + 133 ATP + 133 H2O -> 133 ADP + 23 alanine + 17 arginine + 5 asparagine + 16 aspartate + 30 glutamate + 19 glutamine + 11 glycine + 6 histidine + 41 leucine + 22 lysine + 4 methionine + 8 phenylalanine + 133 Pi + 10 proline + 16 serine + 12 threonine + 5 tryptophan + 7 tyrosine + 15 valine | cytosol | - | - | -
HMR_5284 | apoA1 + 133 ATP + 133 H2O -> 133 ADP + 23 alanine + 17 arginine + 5 asparagine + 16 aspartate + 30 glutamate + 19 glutamine + 11 glycine + 6 histidine + 41 leucine + 22 lysine + 4 methionine + 8 phenylalanine + 133 Pi + 10 proline + 16 serine + 12 threonine + 5 tryptophan + 7 tyrosine + 15 valine | compartment l | - | CTSA or CTSZ or CTSH or CTSC or CTSD or CTSL or CTSV or CTSK or CTSB or TPP1 or CTSW or CTSF or CTSE or CTSO | -
HMR_5285 | 142 ATP + 142 H2O + STAR -> 142 ADP + 21 alanine + 20 arginine + 11 asparagine + 10 aspartate + 5 cysteine + 22 glutamate + 17 glutamine + 21 glycine + 6 histidine + 10 isoleucine + 31 leucine + 19 lysine + 12 methionine + 6 phenylalanine + 142 Pi + 12 proline + 20 serine + 12 threonine + 5 tryptophan + 4 tyrosine + 21 valine | compartment l | - | CTSA or CTSZ or CTSH or CTSC or CTSD or CTSL or CTSV or CTSK or CTSB or TPP1 or CTSW or CTSF or CTSE or CTSO | -
HMR_5286 | 96 ATP + GM2A + 96 H2O -> 96 ADP + 10 alanine + 4 arginine + 3 asparagine + 9 aspartate + 8 cysteine + 11 glutamate + 4 glutamine + 13 glycine + 3 histidine + 12 isoleucine + 28 leucine + 11 lysine + 4 methionine + 5 phenylalanine + 96 Pi + 19 proline + 20 serine + 10 threonine + 3 tryptophan + 4 tyrosine + 12 valine | compartment l | - | CTSA or CTSZ or CTSH or CTSC or CTSD or CTSL or CTSV or CTSK or CTSB or TPP1 or CTSW or CTSF or CTSE or CTSO | -
HMR_5287 | apocytochrome-C + 162 ATP + 162 H2O -> 162 ADP + 38 alanine + 23 arginine + 5 asparagine + 14 aspartate + 6 cysteine + 15 glutamate + 7 glutamine + 28 glycine + 10 histidine + 6 isoleucine + 37 leucine + 14 lysine + 14 methionine + 10 phenylalanine + 162 Pi + 26 proline + 25 serine + 10 threonine + 3 tryptophan + 14 tyrosine + 20 valine | compartment l | - | CTSA or CTSZ or CTSH or CTSC or CTSD or CTSL or CTSV or CTSK or CTSB or TPP1 or CTSW or CTSF or CTSE or CTSO | -
HMR_5288 | 175 ATP + glycogenin + 175 H2O -> 175 ADP + 22 alanine + 12 arginine + 12 asparagine + 26 aspartate + 6 cysteine + 15 glutamate + 14 glutamine + 18 glycine + 9 histidine + 12 isoleucine + 39 leucine + 18 lysine + 8 methionine + 20 phenylalanine + 175 Pi + 15 proline + 31 serine + 25 threonine + 7 tryptophan + 13 tyrosine + 28 valine | cytosol | 4.2.1.134 | HACD1 or HACD2 | -
HMR_5290 | apoB48 + 2281 ATP + 2281 H2O -> 2281 ADP + 276 alanine + 150 arginine + 245 asparagine + 234 aspartate + 24 cysteine + 297 glutamate + 231 glutamine + 207 glycine + 114 histidine + 287 isoleucine + 536 leucine + 356 lysine + 79 methionine + 224 phenylalanine + 2281 Pi + 171 proline + 393 serine + 299 threonine + 37 tryptophan + 153 tyrosine + 250 valine | compartment l | - | CTSA or CTSZ or CTSH or CTSC or CTSD or CTSL or CTSV or CTSK or CTSB or TPP1 or CTSW or CTSF or CTSE or CTSO | -
HMR_9817 | 52 ATP + 52 H2O + thioredoxin -> 52 ADP + 8 alanine + 3 asparagine + 7 aspartate + 5 cysteine + 10 glutamate + 5 glutamine + 5 glycine + histidine + 4 isoleucine + 6 leucine + 12 lysine + 3 methionine + 9 phenylalanine + 52 Pi + 3 proline + 7 serine + 4 threonine + tryptophan + tyrosine + 11 valine | cytosol | - | - | -
HMR_9818 | 83 ATP + 83 H2O + mitothioredoxin -> 83 ADP + 11 alanine + 9 arginine + 4 asparagine + 12 aspartate + 3 cysteine + 6 glutamate + 10 glutamine + 10 glycine + 3 histidine + 9 isoleucine + 15 leucine + 11 lysine + 4 methionine + 6 phenylalanine + 83 Pi + 12 proline + 8 serine + 12 threonine + 2 tryptophan + 2 tyrosine + 17 valine | cytosol | - | - | -

Subsystem: Protein degradation